One subsystem of SRR9220487.asm1 (Gibbons-Lab/2021_microbiome_course_data), a genome-scale metabolic model of an organism or community that the file does not name: 6 reactions and 3 genes.
The model file names no subsystems; reactions are grouped by the subsystem or pathway that their identifiers have in BiGG, VMH, KEGG or MetaCyc, so a group may be only a fragment of its pathway.

reaction | equation | compartment | EC | gene rule | PMID
Arsenite transporter via proton antiport  periplasm | Arsenite [cytosol] + H+ [periplasm] => Arsenite [periplasm] + H+ [cytosol] | several | - | k141_155_27 | -
Cadmium  Cd2  transport out via proton antiport  cytosolexternal | Cadmium [cytosol] + H+ [periplasm] => Cadmium [extracellular space] + H+ [cytosol] | several | - | k141_137_17 | -
Cadmium  Cd2  transport out via proton antiport  periplasmexternal | Cadmium [periplasm] + H+ [periplasm] => Cadmium [extracellular space] + H+ [cytosol] | several | - | k141_137_17 | -
Copper  Cu2  transport out via proton antiport  periplasm | Copper [cytosol] + H+ [periplasm] + Potassium [periplasm] => Copper [periplasm] + H+ [cytosol] + Potassium [cytosol] | several | - | k141_28_3 | -
Zinc  Zn2  transport out via proton antiport  cytosolexternal | H+ [periplasm] + Zinc [cytosol] => H+ [cytosol] + Zinc [extracellular space] | several | - | k141_137_17 | -
Zinc  Zn2  transport out via proton antiport  periplasmexternal | H+ [periplasm] + Zinc [periplasm] => H+ [cytosol] + Zinc [extracellular space] | several | - | k141_137_17 | -

Subsystem: Heavy Metal Tolerance